One subsystem of SRR9275277.asm1 (Gibbons-Lab/2021_microbiome_course_data), a genome-scale metabolic model of an organism or community that the file does not name: 15 reactions and 19 genes.
The model file names no subsystems; reactions are grouped by the subsystem or pathway that their identifiers have in BiGG, VMH, KEGG or MetaCyc, so a group may be only a fragment of its pathway.

- D-Glucose 6-phosphate + NADP+ <-> 6-phospho-D-glucono-1,5-lactone + H+ + NADPH in the cytosol. Glucose 6-phosphate dehydrogenase (EC 1.1.1.363, 1.1.1.49), encoded by k141_3_7.
- 6-phospho-D-glucono-1,5-lactone + H2O -> 6-Phospho-D-gluconate + H+ in the cytosol. 6-phosphogluconolactonase (EC 3.1.1.31), encoded by k141_16_212 or k141_16_82 or k141_3_6 or k141_3_7 or k141_64_91.
- 6-Phospho-D-gluconate -> 2-Dehydro-3-deoxy-D-gluconate 6-phosphate + H2O in the cytosol. 6-phosphogluconate dehydratase (EC 4.2.1.12), encoded by k141_10_34.
- 2-Dehydro-3-deoxy-D-gluconate 6-phosphate -> Glyceraldehyde 3-phosphate + Pyruvate in the cytosol. 2-dehydro-3-deoxy-phosphogluconate aldolase (EC 4.1.2.14, 4.1.2.55), no gene assigned.
- Glyceraldehyde 3-phosphate + Sedoheptulose 7-phosphate <-> D-Erythrose 4-phosphate + D-Fructose 6-phosphate in the cytosol. Transaldolase (EC 2.2.1.2), encoded by k141_46_84.
- Sedoheptulose 1,7-bisphosphate <-> Dihydroxyacetone phosphate + D-Erythrose 4-phosphate in the cytosol. Sedoheptulose 1,7-bisphosphate D-glyceraldehyde-3-phosphate-lyase (EC 4.1.2.13), encoded by k141_31_81.
- D-Erythrose 4-phosphate + D-Xylulose 5-phosphate <-> D-Fructose 6-phosphate + Glyceraldehyde 3-phosphate in the cytosol. Transketolase (EC 2.2.1.1), encoded by k141_31_169 or k141_52_155 or k141_52_156 or (k141_52_155 and k141_52_156).
- Alpha-D-Ribose 5-phosphate + D-Xylulose 5-phosphate <-> Glyceraldehyde 3-phosphate + Sedoheptulose 7-phosphate in the cytosol. Transketolase (EC 2.2.1.1), encoded by k141_31_169 or k141_52_155 or k141_52_156 or (k141_52_155 and k141_52_156).
- ATP + Sedoheptulose 7-phosphate -> ADP + H+ + Sedoheptulose 1,7-bisphosphate in the cytosol. Phosphofructokinase (s7p) (EC 2.7.1.11), encoded by k141_10_46 or k141_69_133.
- H2O + Sedoheptulose 1,7-bisphosphate -> Phosphate + Sedoheptulose 7-phosphate in the cytosol. Sedoheptulose-bisphosphatase (EC 3.1.3.11, 3.1.3.37), encoded by k141_3_16.
- 6-Phospho-D-gluconate + NADP+ -> CO2 + NADPH + D-Ribulose 5-phosphate in the cytosol. Phosphogluconate dehydrogenase (EC 1.1.1.351, 1.1.1.44), encoded by k141_3_8.
- D-Ribulose 5-phosphate <-> D-Xylulose 5-phosphate in the cytosol. Ribulose 5-phosphate 3-epimerase (EC 5.1.3.1), encoded by k141_15_35.
- Alpha-D-Ribose 5-phosphate <-> D-Ribulose 5-phosphate in the cytosol. Ribose-5-phosphate isomerase (EC 5.3.1.6), encoded by k141_31_168 or k141_39_70.
- D-Glucose 6-phosphate <-> Beta D glucose 6 phosphate in the cytosol. Glucose 6 phosphate isomerase (EC 5.1.3.15, 5.3.1.9), encoded by k141_10_17.
- Beta D glucose 6 phosphate + NADP+ -> 6-phospho-D-glucono-1,5-lactone + H+ + NADPH in the cytosol. Beta-D-Glucose-6-phosphate NADP+ 1-oxoreductase (EC 1.1.1.363, 1.1.1.49), encoded by k141_3_7.

Subsystem: Pentose phosphate pathway